A KEGG organism pathway
Organism: Actinacidiphila bryophytorum (Prokaryotes > Bacteria > Actinomycetota > Actinacidiphila) (part 2 of 9)
Projected from a reference pathway through KEGG orthologs, so not all of it need apply to this organism.

[Reaction sequence 10]
1) D-Glyceraldehyde 3-phosphate + Pyruvate <=> 1-Deoxy-D-xylulose 5-phosphate. Pyruvate + D-Glyceraldehyde 3-phosphate <=> 1-Deoxy-D-xylulose 5-phosphate + CO2 (R05636, EC 2.2.1.7). Catalysed by 1-deoxy-D-xylulose-5-phosphate synthase: dxs (NYE86_23650), dxs (NYE86_25240), dxs (NYE86_28200).
2) 1-Deoxy-D-xylulose 5-phosphate <=> 2-C-Methyl-D-erythritol 4-phosphate. 2-C-Methyl-D-erythritol 4-phosphate + NADP+ <=> 1-Deoxy-D-xylulose 5-phosphate + NADPH + H+ (R05688, EC 1.1.1.267). Catalysed by 1-deoxy-D-xylulose-5-phosphate reductoisomerase: dxr (NYE86_26475).
3) 2-C-Methyl-D-erythritol 4-phosphate <=> 4-(Cytidine 5'-diphospho)-2-C-methyl-D-erythritol. 2-C-Methyl-D-erythritol 4-phosphate + CTP <=> 4-(Cytidine 5'-diphospho)-2-C-methyl-D-erythritol + Diphosphate (R05633, EC 2.7.7.60). Catalysed by 2-C-methyl-D-erythritol 4-phosphate cytidylyltransferase: ispD (NYE86_33125).
4) 4-(Cytidine 5'-diphospho)-2-C-methyl-D-erythritol <=> 2-Phospho-4-(cytidine 5'-diphospho)-2-C-methyl-D-erythritol. 4-(Cytidine 5'-diphospho)-2-C-methyl-D-erythritol + ATP <=> 2-Phospho-4-(cytidine 5'-diphospho)-2-C-methyl-D-erythritol + ADP (R05634, EC 2.7.1.148). Catalysed by 4-diphosphocytidyl-2-C-methyl-D-erythritol kinase: NYE86_04600.
5) 2-Phospho-4-(cytidine 5'-diphospho)-2-C-methyl-D-erythritol <=> 2-C-Methyl-D-erythritol 2,4-cyclodiphosphate. 2-Phospho-4-(cytidine 5'-diphospho)-2-C-methyl-D-erythritol <=> 2-C-Methyl-D-erythritol 2,4-cyclodiphosphate + CMP (R05637, EC 4.6.1.12). Catalysed by 2-C-methyl-D-erythritol 2,4-cyclodiphosphate synthase: ispF (NYE86_33120).
6) 2-C-Methyl-D-erythritol 2,4-cyclodiphosphate <=> 1-Hydroxy-2-methyl-2-butenyl 4-diphosphate. 2-C-Methyl-D-erythritol 2,4-cyclodiphosphate + 2 Reduced ferredoxin <=> 1-Hydroxy-2-methyl-2-butenyl 4-diphosphate + H2O + 2 Oxidized ferredoxin (R08689, EC 1.17.7.1). Catalysed by (E)-4-hydroxy-3-methylbut-2-enyl-diphosphate synthase: ispG (NYE86_26465), ispG (NYE86_28130). Alternatively: 1-Hydroxy-2-methyl-2-butenyl 4-diphosphate + H2O + Oxidized flavodoxin <=> 2-C-Methyl-D-erythritol 2,4-cyclodiphosphate + Reduced flavodoxin (R10859, EC 1.17.7.3). Catalysed by (E)-4-hydroxy-3-methylbut-2-enyl-diphosphate synthase: ispG.
7) 1-Hydroxy-2-methyl-2-butenyl 4-diphosphate <=> Isopentenyl diphosphate. 1-Hydroxy-2-methyl-2-butenyl 4-diphosphate + 2 Reduced ferredoxin + 2 H+ <=> Isopentenyl diphosphate + 2 Oxidized ferredoxin + H2O (R05884, EC 1.17.7.4). Catalysed by 4-hydroxy-3-methylbut-2-en-1-yl diphosphate reductase: NYE86_29870.
8) Isopentenyl diphosphate <=> Dimethylallyl diphosphate (R01123, EC 5.3.3.2). Catalysed by isopentenyl-diphosphate Delta-isomerase: idi (NYE86_23730).

[Reaction sequence 11]
1) L-Glutamyl-tRNA(Glu) <=> (S)-4-Amino-5-oxopentanoate. L-Glutamyl-tRNA(Glu) + NADPH + H+ <=> (S)-4-Amino-5-oxopentanoate + tRNA(Glu) + NADP+ (R04109, EC 1.2.1.70). Catalysed by glutamyl-tRNA reductase: NYE86_32375.
2) (S)-4-Amino-5-oxopentanoate <=> 5-Aminolevulinate. 5-Aminolevulinate <=> (S)-4-Amino-5-oxopentanoate (R02272, EC 5.4.3.8). Catalysed by glutamate-1-semialdehyde 2,1-aminomutase: hemL (NYE86_32220).
3) 5-Aminolevulinate <=> Porphobilinogen. 2 5-Aminolevulinate <=> Porphobilinogen + 2 H2O (R00036, EC 4.2.1.24). Catalysed by porphobilinogen synthase: hemB (NYE86_32360).
4) Porphobilinogen <=> Hydroxymethylbilane. 4 Porphobilinogen + H2O <=> Hydroxymethylbilane + 4 Ammonia (R00084, EC 2.5.1.61). Catalysed by hydroxymethylbilane synthase: hemC (NYE86_05990), hemC (NYE86_18280), hemC (NYE86_32370).
5) Hydroxymethylbilane <=> Uroporphyrinogen III. Hydroxymethylbilane <=> Uroporphyrinogen III + H2O (R03165, EC 4.2.1.75). Catalysed by uroporphyrinogen-III synthase: NYE86_05460; uroporphyrinogen III methyltransferase / synthase: NYE86_32365.
6) Uroporphyrinogen III <=> Coproporphyrinogen III. Uroporphyrinogen III <=> Coproporphyrinogen III + 4 CO2 (R03197, EC 4.1.1.37). Catalysed by uroporphyrinogen decarboxylase: hemE (NYE86_25195).
7) Coproporphyrinogen III <=> Coproporphyrin III. Coproporphyrinogen III + 3 Oxygen <=> Coproporphyrin III + 3 Hydrogen peroxide (R04178, EC 1.3.3.15). Catalysed by protoporphyrinogen/coproporphyrinogen III oxidase: hemG (NYE86_25180).
8) Coproporphyrin III <=> Fe-coproporphyrin III. Fe-coproporphyrin III + 2 H+ <=> Coproporphyrin III + Fe2+ (R11329, EC 4.99.1.9). Catalysed by protoporphyrin/coproporphyrin ferrochelatase: NYE86_25500.
9) Fe-coproporphyrin III <=> Heme. Fe-coproporphyrin III + 2 Hydrogen peroxide <=> Heme + 2 CO2 + 4 H2O (R11522, EC 1.3.98.5). Catalysed by hydrogen peroxide-dependent heme synthase: NYE86_25175.

[Reaction sequence 12]
1) ADP <=> dADP. dADP + Thioredoxin disulfide + H2O <=> Thioredoxin + ADP (R02017, EC 1.17.4.1). Catalysed by ribonucleoside-diphosphate reductase alpha chain: NYE86_25990, NYE86_28980; ribonucleoside-diphosphate reductase beta chain: NYE86_28985.
2) dADP <=> dATP. ATP + dADP <=> ADP + dATP (R01137, EC 2.7.4.6). Catalysed by nucleoside-diphosphate kinase: ndk (NYE86_06670).
3) New starting compound: GDP <=> dGDP. dGDP + Thioredoxin disulfide + H2O <=> GDP + Thioredoxin (R02019, EC 1.17.4.1). Catalysed by ribonucleoside-diphosphate reductase alpha chain: NYE86_25990, NYE86_28980; ribonucleoside-diphosphate reductase beta chain: NYE86_28985.
4) dGDP <=> dGTP. ATP + dGDP <=> ADP + dGTP (R01857, EC 2.7.4.6). Catalysed by nucleoside-diphosphate kinase: ndk.
5) New starting compound: CDP <=> dCDP. dCDP + Thioredoxin disulfide + H2O <=> Thioredoxin + CDP (R02024, EC 1.17.4.1). Catalysed by ribonucleoside-diphosphate reductase alpha chain: NYE86_25990, NYE86_28980; ribonucleoside-diphosphate reductase beta chain: NYE86_28985.
6) dCDP <=> dCTP. ATP + dCDP <=> ADP + dCTP (R02326, EC 2.7.4.6). Catalysed by nucleoside-diphosphate kinase: ndk.
7) New starting compound: UDP <=> dUDP. dUDP + Thioredoxin disulfide + H2O <=> Thioredoxin + UDP (R02018, EC 1.17.4.1). Catalysed by ribonucleoside-diphosphate reductase alpha chain: NYE86_25990, NYE86_28980; ribonucleoside-diphosphate reductase beta chain: NYE86_28985.
8) dUDP <=> dUTP. ATP + dUDP <=> ADP + dUTP (R02331, EC 2.7.4.6). Catalysed by nucleoside-diphosphate kinase: ndk.

[Reaction sequence 13]
1) L-Glutamyl-tRNA(Glu) <=> (S)-4-Amino-5-oxopentanoate. Reaction R04109 (NYE86_32375), as in step 1 of reaction sequence 11.
2) (S)-4-Amino-5-oxopentanoate <=> 5-Aminolevulinate. Reaction R02272 (hemL), as in step 2 of reaction sequence 11.
3) 5-Aminolevulinate <=> Porphobilinogen. Reaction R00036 (hemB), as in step 3 of reaction sequence 11.
4) Porphobilinogen <=> Hydroxymethylbilane. Reaction R00084 (hemC), as in step 4 of reaction sequence 11.
5) Hydroxymethylbilane <=> Uroporphyrinogen III. Reaction R03165 (NYE86_05460, NYE86_32365), as in step 5 of reaction sequence 11.
6) Uroporphyrinogen III <=> Precorrin 2. 2 S-Adenosyl-L-methionine + Uroporphyrinogen III <=> 2 S-Adenosyl-L-homocysteine + Precorrin 2 (R03194, EC 2.1.1.107). Catalysed by uroporphyrin-III C-methyltransferase / precorrin-2 dehydrogenase / sirohydrochlorin ferrochelatase: cobA (NYE86_12015); uroporphyrinogen III methyltransferase / synthase: NYE86_32365.
7) Precorrin 2 <=> Sirohydrochlorin. Precorrin 2 + NAD+ <=> Sirohydrochlorin + NADH + H+ (R03947, EC 1.3.1.76). Catalysed by uroporphyrin-III C-methyltransferase / precorrin-2 dehydrogenase / sirohydrochlorin ferrochelatase: cobA.
8) Sirohydrochlorin <=> Siroheme. Siroheme + 2 H+ <=> Fe2+ + Sirohydrochlorin (R02864, EC 4.99.1.4). Catalysed by uroporphyrin-III C-methyltransferase / precorrin-2 dehydrogenase / sirohydrochlorin ferrochelatase: cobA.

[Reaction sequence 14]
1) D-Fructose 6-phosphate <=> D-Glucosamine 6-phosphate. L-Glutamine + D-Fructose 6-phosphate <=> L-Glutamate + D-Glucosamine 6-phosphate (R00768, EC 2.6.1.16). Catalysed by glutamine---fructose-6-phosphate transaminase (isomerizing): glmS (NYE86_06020), NYE86_28920.
2) D-Glucosamine 6-phosphate <=> alpha-D-Glucosamine 1-phosphate. alpha-D-Glucosamine 1-phosphate <=> D-Glucosamine 6-phosphate (R02060, EC 5.4.2.10). Catalysed by phosphoglucosamine mutase: glmM (NYE86_31235).
3) alpha-D-Glucosamine 1-phosphate <=> N-Acetyl-alpha-D-glucosamine 1-phosphate. Acetyl-CoA + alpha-D-Glucosamine 1-phosphate <=> CoA + N-Acetyl-alpha-D-glucosamine 1-phosphate (R05332, EC 2.3.1.157). Catalysed by bifunctional UDP-N-acetylglucosamine pyrophosphorylase / glucosamine-1-phosphate N-acetyltransferase: glmU (NYE86_04670).
4) N-Acetyl-alpha-D-glucosamine 1-phosphate <=> UDP-N-acetyl-alpha-D-glucosamine. UTP + N-Acetyl-alpha-D-glucosamine 1-phosphate <=> Diphosphate + UDP-N-acetyl-alpha-D-glucosamine (R00416, EC 2.7.7.23). Catalysed by bifunctional UDP-N-acetylglucosamine pyrophosphorylase / glucosamine-1-phosphate N-acetyltransferase: glmU.
5) UDP-N-acetyl-alpha-D-glucosamine <=> UDP-N-acetyl-3-(1-carboxyvinyl)-D-glucosamine. Phosphoenolpyruvate + UDP-N-acetyl-alpha-D-glucosamine <=> UDP-N-acetyl-3-(1-carboxyvinyl)-D-glucosamine + Orthophosphate (R00660, EC 2.5.1.7). Catalysed by UDP-N-acetylglucosamine 1-carboxyvinyltransferase: murA (NYE86_05485), NYE86_25305.
6) UDP-N-acetyl-3-(1-carboxyvinyl)-D-glucosamine <=> UDP-N-acetylmuramate. UDP-N-acetylmuramate + NAD+ <=> UDP-N-acetyl-3-(1-carboxyvinyl)-D-glucosamine + NADH + H+ (R03191, EC 1.3.1.98). Catalysed by UDP-N-acetylmuramate dehydrogenase: NYE86_31640. Alternatively: UDP-N-acetylmuramate + NADP+ <=> UDP-N-acetyl-3-(1-carboxyvinyl)-D-glucosamine + NADPH + H+ (R03192, EC 1.3.1.98). Catalysed by UDP-N-acetylmuramate dehydrogenase: NYE86_31640.

[Reaction sequence 15]
1) L-Aspartate <=> 4-Phospho-L-aspartate. Reaction R00480 (NYE86_23075, NYE86_35030), as in step 1 of reaction sequence 8.
2) 4-Phospho-L-aspartate <=> L-Aspartate 4-semialdehyde. Reaction R02291 (NYE86_33385), as in step 2 of reaction sequence 8.
3) L-Aspartate 4-semialdehyde <=> L-Homoserine. L-Homoserine + NAD+ <=> L-Aspartate 4-semialdehyde + NADH + H+ (R01773, EC 1.1.1.3). Catalysed by homoserine dehydrogenase: NYE86_27940. Alternatively: L-Homoserine + NADP+ <=> L-Aspartate 4-semialdehyde + NADPH + H+ (R01775, EC 1.1.1.3). Catalysed by homoserine dehydrogenase: NYE86_27940.
4) L-Homoserine <=> O-Phospho-L-homoserine. ATP + L-Homoserine <=> ADP + O-Phospho-L-homoserine (R01771, EC 2.7.1.39). Catalysed by homoserine kinase: thrB (NYE86_27930).
5) O-Phospho-L-homoserine <=> L-Threonine. O-Phospho-L-homoserine + H2O <=> L-Threonine + Orthophosphate (R01466, EC 4.2.3.1). Catalysed by threonine synthase: thrC (NYE86_03580), thrC (NYE86_27935).

[Reaction sequence 16]
1) Xanthine <=> Urate. Xanthine + NAD+ + H2O <=> Urate + NADH + H+ (R02103, EC 1.17.1.4). Catalysed by xanthine dehydrogenase YagR molybdenum-binding subunit: NYE86_18950; xanthine dehydrogenase YagS FAD-binding subunit: NYE86_18955; xanthine dehydrogenase YagT iron-sulfur-binding subunit: NYE86_18960.
2) Urate <=> 5-Hydroxyisourate. Urate + Oxygen + H2O <=> 5-Hydroxyisourate + Hydrogen peroxide (R02106, EC 1.7.3.3). Catalysed by urate oxidase: pucL (NYE86_24550).
3) 5-Hydroxyisourate <=> 5-Hydroxy-2-oxo-4-ureido-2,5-dihydro-1H-imidazole-5-carboxylate. 5-Hydroxyisourate + H2O <=> 5-Hydroxy-2-oxo-4-ureido-2,5-dihydro-1H-imidazole-5-carboxylate (R06601, EC 3.5.2.17). Catalysed by 5-hydroxyisourate hydrolase: uraH (NYE86_24555).
4) 5-Hydroxy-2-oxo-4-ureido-2,5-dihydro-1H-imidazole-5-carboxylate <=> (S)-Allantoin. 5-Hydroxy-2-oxo-4-ureido-2,5-dihydro-1H-imidazole-5-carboxylate <=> (S)-Allantoin + CO2 (R06604, EC 4.1.1.97). Catalysed by 2-oxo-4-hydroxy-4-carboxy-5-ureidoimidazoline decarboxylase: uraD (NYE86_24560).
5) (S)-Allantoin <=> Allantoate. (S)-Allantoin + H2O <=> Allantoate (R02425, EC 3.5.2.5). Catalysed by allantoinase: allB (NYE86_24510).
6) Allantoate <=> Urea. Allantoate + H2O <=> (S)-Ureidoglycolate + Urea (R02422, EC 3.5.3.4). Catalysed by allantoicase: alc (NYE86_23990).

[Reaction sequence 17]
1) UDP <=> dUDP. Reaction R02018 (NYE86_25990, NYE86_28980, NYE86_28985), as in step 7 of reaction sequence 12.
2) dUDP <=> dUTP. Reaction R02331 (ndk), as in step 8 of reaction sequence 12.
3) dUTP <=> dUMP. dUTP + H2O <=> dUMP + Diphosphate (R02100, EC 3.6.1.23). Catalysed by dUTP diphosphatase: dut (NYE86_25455).
4) dUMP <=> dTMP. 5,10-Methylenetetrahydrofolate + dUMP + NADPH + H+ <=> Tetrahydrofolate + dTMP + NADP+ (R06613, EC 2.1.1.148). Catalysed by thymidylate synthase (FAD): thyX (NYE86_26245).
5) dTMP <=> dTDP. ATP + dTMP <=> ADP + dTDP (R02094, EC 2.7.4.9). Catalysed by dTMP kinase: tmk (NYE86_33760).
6) dTDP <=> dTTP. ATP + dTDP <=> ADP + dTTP (R02093, EC 2.7.4.6). Catalysed by nucleoside-diphosphate kinase: ndk.

[Reaction sequence 18 (genes listed for only part of it)]
1) AMP <=> IMP. Reaction R00181. No gene is listed for this step.
2) IMP <=> Inosine. IMP + H2O <=> Inosine + Orthophosphate (R01126, EC 3.1.3.5). Catalysed by 5'-nucleotidase: NYE86_05770.
3) From the substrate of step 1: AMP <=> Adenosine. AMP + H2O <=> Adenosine + Orthophosphate (R00183, EC 3.1.3.5). Catalysed by 5'-nucleotidase: NYE86_05770.
4) Adenosine <=> Inosine. Adenosine + H2O <=> Inosine + Ammonia (R01560, EC 3.5.4.4). Catalysed by adenosine deaminase: NYE86_30595, NYE86_31625; purine-nucleoside/S-methyl-5'-thioadenosine phosphorylase / adenosine deaminase: pgeF (NYE86_09495).
5) Inosine <=> Hypoxanthine. Inosine + Orthophosphate <=> Hypoxanthine + alpha-D-Ribose 1-phosphate (R01863, EC 2.4.2.1). Catalysed by purine-nucleoside phosphorylase: NYE86_30440; purine-nucleoside/S-methyl-5'-thioadenosine phosphorylase / adenosine deaminase: pgeF.
6) Hypoxanthine <=> Xanthine. Hypoxanthine + NAD+ + H2O <=> Xanthine + NADH + H+ (R01768, EC 1.17.1.4). Catalysed by xanthine dehydrogenase YagR molybdenum-binding subunit: NYE86_18950; xanthine dehydrogenase YagS FAD-binding subunit: NYE86_18955; xanthine dehydrogenase YagT iron-sulfur-binding subunit: NYE86_18960.
7) Xanthine <=> Urate. Reaction R02103 (NYE86_18950, NYE86_18955, NYE86_18960), as in step 1 of reaction sequence 16.

[Reaction sequence 19]
1) Chorismate <=> 3-[(1-Carboxyvinyl)oxy]benzoate. Chorismate <=> 3-[(1-Carboxyvinyl)oxy]benzoate + H2O (R10666, EC 4.2.1.151). Catalysed by chorismate dehydratase: NYE86_32100.
2) 3-[(1-Carboxyvinyl)oxy]benzoate <=> 6-Amino-6-deoxyfutalosine. S-Adenosyl-L-methionine + 3-[(1-Carboxyvinyl)oxy]benzoate + H2O <=> 6-Amino-6-deoxyfutalosine + L-Methionine + HCO3- (R10667, EC 2.5.1.120). Catalysed by aminodeoxyfutalosine synthase: mqnE (NYE86_32155).
3) 6-Amino-6-deoxyfutalosine <=> Futalosine. 6-Amino-6-deoxyfutalosine + H2O <=> Futalosine + Ammonia (R10695, EC 3.5.4.40). Catalysed by aminodeoxyfutalosine deaminase: NYE86_26550.
4) Futalosine <=> Dehypoxanthine futalosine. Futalosine + H2O <=> Dehypoxanthine futalosine + Hypoxanthine (R08587, EC 3.2.2.26). Catalysed by futalosine hydrolase: NYE86_03785.
5) Dehypoxanthine futalosine <=> Cyclic dehypoxanthine futalosine. Dehypoxanthine futalosine + S-Adenosyl-L-methionine <=> Cyclic dehypoxanthine futalosine + 5'-Deoxyadenosine + L-Methionine (R08588, EC 1.21.98.1). Catalysed by cyclic dehypoxanthinyl futalosine synthase: mqnC (NYE86_32095).
6) Cyclic dehypoxanthine futalosine <=> 1,4-Dihydroxy-6-naphthoate. Cyclic dehypoxanthine futalosine <=> 1,4-Dihydroxy-6-naphthoate + Glycerone (R08589, EC 4.1.99.29). Catalysed by 5,8-dihydroxy-2-naphthoate synthase: NYE86_03780.

[Reaction sequence 20]
1) Ammonia <=> L-Glutamine. ATP + L-Glutamate + Ammonia <=> ADP + Orthophosphate + L-Glutamine (R00253, EC 6.3.1.2). Catalysed by glutamine synthetase: NYE86_08775, NYE86_08875, glnA (NYE86_08955).
2) L-Glutamine <=> Carbamoyl phosphate. 2 ATP + L-Glutamine + HCO3- + H2O <=> 2 ADP + Orthophosphate + L-Glutamate + Carbamoyl phosphate (R00575, EC 6.3.5.5). Catalysed by carbamoyl-phosphate synthase large subunit: carB (NYE86_12420); carbamoyl-phosphate synthase small subunit: NYE86_12415.
3) Carbamoyl phosphate <=> L-Citrulline. Carbamoyl phosphate + L-Ornithine <=> Orthophosphate + L-Citrulline (R01398, EC 2.1.3.3). Catalysed by ornithine carbamoyltransferase: argF (NYE86_25320).
4) L-Citrulline <=> N-(L-Arginino)succinate. ATP + L-Citrulline + L-Aspartate <=> AMP + Diphosphate + N-(L-Arginino)succinate (R01954, EC 6.3.4.5). Catalysed by argininosuccinate synthase: NYE86_11935, argG (NYE86_34055).
5) N-(L-Arginino)succinate <=> L-Arginine. N-(L-Arginino)succinate <=> Fumarate + L-Arginine (R01086, EC 4.3.2.1). Catalysed by argininosuccinate lyase: argH (NYE86_11940).
6) L-Arginine <=> CO2 + Ammonia. L-Arginine + 2 H2O <=> L-Ornithine + CO2 + 2 Ammonia (R13308, EC 3.5.3.27). Catalysed by arginine dihydrolase: NYE86_08575.

[Reaction sequence 21]
1) L-Glutamate <=> N-Acetyl-L-glutamate. Acetyl-CoA + L-Glutamate <=> CoA + N-Acetyl-L-glutamate (R00259, EC 2.3.1.1). Catalysed by amino-acid N-acetyltransferase: NYE86_32695; glutamate N-acetyltransferase / amino-acid N-acetyltransferase: argJ (NYE86_11915); N-acetylglutamate synthase: NYE86_29460.
2) N-Acetyl-L-glutamate <=> N-Acetyl-L-glutamate 5-phosphate. ATP + N-Acetyl-L-glutamate <=> ADP + N-Acetyl-L-glutamate 5-phosphate (R02649, EC 2.7.2.8). Catalysed by acetylglutamate kinase: argB (NYE86_11920).
3) N-Acetyl-L-glutamate 5-phosphate <=> N-Acetyl-L-glutamate 5-semialdehyde. N-Acetyl-L-glutamate 5-semialdehyde + Orthophosphate + NADP+ <=> N-Acetyl-L-glutamate 5-phosphate + NADPH + H+ (R03443, EC 1.2.1.38). Catalysed by N-acetyl-gamma-glutamyl-phosphate reductase: argC (NYE86_11910).
4) N-Acetyl-L-glutamate 5-semialdehyde <=> N-Acetylornithine. N-Acetylornithine + 2-Oxoglutarate <=> N-Acetyl-L-glutamate 5-semialdehyde + L-Glutamate (R02283, EC 2.6.1.11). Catalysed by acetylornithine/N-succinyldiaminopimelate aminotransferase: NYE86_11925.
5) N-Acetylornithine <=> L-Ornithine. N-Acetylornithine + L-Glutamate <=> L-Ornithine + N-Acetyl-L-glutamate (R02282, EC 2.3.1.35). Catalysed by glutamate N-acetyltransferase / amino-acid N-acetyltransferase: argJ.

[Reaction sequence 22]
1) IMP <=> Xanthosine 5'-phosphate. IMP + NAD+ + H2O <=> Xanthosine 5'-phosphate + NADH + H+ (R01130, EC 1.1.1.205). Catalysed by IMP dehydrogenase: NYE86_31090, guaB (NYE86_31095).
2) Xanthosine 5'-phosphate <=> GMP. ATP + Xanthosine 5'-phosphate + Ammonia <=> AMP + Diphosphate + GMP (R01230, EC 6.3.5.2). Catalysed by GMP synthase (glutamine-hydrolysing): guaA (NYE86_31040). Alternatively: ATP + Xanthosine 5'-phosphate + L-Glutamine + H2O <=> AMP + Diphosphate + GMP + L-Glutamate (R01231, EC 6.3.5.2). Catalysed by GMP synthase (glutamine-hydrolysing): guaA.
3) GMP <=> GDP. ATP + GMP <=> ADP + GDP (R00332, EC 2.7.4.8). Catalysed by guanylate kinase: gmk (NYE86_12440).
4) GDP <=> GTP. ATP + GDP <=> ADP + GTP (R00330, EC 2.7.4.6). Catalysed by nucleoside-diphosphate kinase: ndk.

[Reaction sequence 23]
1) UMP <=> UDP. ATP + UMP <=> ADP + UDP (R00158, EC 2.7.4.22). Catalysed by uridylate kinase: pyrH (NYE86_26625).
2) UDP <=> UTP. ATP + UDP <=> ADP + UTP (R00156, EC 2.7.4.6). Catalysed by nucleoside-diphosphate kinase: ndk.
3) UTP <=> CTP. ATP + UTP + Ammonia <=> ADP + Orthophosphate + CTP (R00571, EC 6.3.4.2). Catalysed by CTP synthase: NYE86_10650. Alternatively: ATP + UTP + L-Glutamine + H2O <=> ADP + Orthophosphate + CTP + L-Glutamate (R00573, EC 6.3.4.2). Catalysed by CTP synthase: NYE86_10650.
4) CTP <=> CDP. ATP + CDP <=> ADP + CTP (R00570, EC 2.7.4.6). Catalysed by nucleoside-diphosphate kinase: ndk.

[Reaction sequence 24]
1) L-Aspartate <=> Iminoaspartate. L-Aspartate + Oxygen <=> Iminoaspartate + Hydrogen peroxide (R00481, EC 1.4.3.16). Catalysed by L-aspartate oxidase: NYE86_32725.
2) Iminoaspartate <=> Quinolinate. Quinolinate + 2 H2O + Orthophosphate <=> Iminoaspartate + Glycerone phosphate (R04292, EC 2.5.1.72). Catalysed by quinolinate synthase: nadA (NYE86_09095).
3) Quinolinate <=> Nicotinate D-ribonucleotide. Nicotinate D-ribonucleotide + Diphosphate + CO2 <=> Quinolinate + 5-Phospho-alpha-D-ribose 1-diphosphate (R03348, EC 2.4.2.19). Catalysed by nicotinate-nucleotide pyrophosphorylase (carboxylating): nadC (NYE86_32720).
4) Nicotinate D-ribonucleotide <=> Deamino-NAD+. ATP + Nicotinate D-ribonucleotide <=> Diphosphate + Deamino-NAD+ (R03005, EC 2.7.7.18). Catalysed by nicotinate-nucleotide adenylyltransferase: nadD (NYE86_06870).
5) Deamino-NAD+ <=> NAD+. ATP + Deamino-NAD+ + L-Glutamine + H2O <=> AMP + Diphosphate + NAD+ + L-Glutamate (R00257, EC 6.3.5.1). Catalysed by NAD+ synthase (glutamine-hydrolysing): NYE86_08650.

[Reaction sequence 25]
1) Pantothenate <=> D-4'-Phosphopantothenate. ATP + Pantothenate <=> ADP + D-4'-Phosphopantothenate (R03018, EC 2.7.1.33). Catalysed by type I pantothenate kinase: coaA (NYE86_31230); type III pantothenate kinase: NYE86_32715.
2) D-4'-Phosphopantothenate <=> (R)-4'-Phosphopantothenoyl-L-cysteine. CTP + D-4'-Phosphopantothenate + L-Cysteine <=> CMP + Diphosphate + (R)-4'-Phosphopantothenoyl-L-cysteine (R04231, EC 6.3.2.5). Catalysed by phosphopantothenoylcysteine decarboxylase / phosphopantothenate---cysteine ligase: coaBC (NYE86_12450).
3) (R)-4'-Phosphopantothenoyl-L-cysteine <=> Pantetheine 4'-phosphate. (R)-4'-Phosphopantothenoyl-L-cysteine <=> Pantetheine 4'-phosphate + CO2 (R03269, EC 4.1.1.36). Catalysed by phosphopantothenoylcysteine decarboxylase / phosphopantothenate---cysteine ligase: coaBC.
4) Pantetheine 4'-phosphate <=> Dephospho-CoA. ATP + Pantetheine 4'-phosphate <=> Diphosphate + Dephospho-CoA (R03035, EC 2.7.7.3). Catalysed by pantetheine-phosphate adenylyltransferase: coaD (NYE86_26975).
5) Dephospho-CoA <=> CoA. ATP + Dephospho-CoA <=> ADP + CoA (R00130, EC 2.7.1.24). Catalysed by dephospho-CoA kinase: coaE (NYE86_09850).

[Reaction sequence 26]
1) Pimeloyl-[acyl-carrier protein] <=> 8-Amino-7-oxononanoate. Pimeloyl-[acyl-carrier protein] + L-Alanine <=> 8-Amino-7-oxononanoate + Acyl-carrier protein + CO2 (R10124, EC 2.3.1.47). Catalysed by 8-amino-7-oxononanoate synthase: NYE86_16160.
2) New starting compound: Pimeloyl-CoA <=> 8-Amino-7-oxononanoate. Pimeloyl-CoA + L-Alanine <=> 8-Amino-7-oxononanoate + CoA + CO2 (R03210, EC 2.3.1.47). Catalysed by 8-amino-7-oxononanoate synthase: NYE86_16160.
3) 8-Amino-7-oxononanoate <=> 7,8-Diaminononanoate. S-Adenosyl-L-methionine + 8-Amino-7-oxononanoate <=> S-Adenosyl-4-methylthio-2-oxobutanoate + 7,8-Diaminononanoate (R03231, EC 2.6.1.62). Catalysed by adenosylmethionine---8-amino-7-oxononanoate aminotransferase: NYE86_16150.
4) 7,8-Diaminononanoate <=> Dethiobiotin. ATP + 7,8-Diaminononanoate + CO2 <=> ADP + Orthophosphate + Dethiobiotin (R03182, EC 6.3.3.3). Catalysed by dethiobiotin synthetase: bioD (NYE86_16145).
5) Dethiobiotin <=> Biotin. Dethiobiotin + Sulfur donor + 2 S-Adenosyl-L-methionine + 2 e- + 2 H+ <=> Biotin + 2 L-Methionine + 2 5'-Deoxyadenosine (R01078, EC 2.8.1.6). Catalysed by biotin synthase: bioB (NYE86_16155).

[Reaction sequence 27]
1) Sulfate <=> Adenylyl sulfate. ATP + Sulfate <=> Diphosphate + Adenylyl sulfate (R00529, EC 2.7.7.4). Catalysed by sulfate adenylyltransferase subunit 1: NYE86_25010; sulfate adenylyltransferase subunit 2: cysD (NYE86_25005).
2) Adenylyl sulfate <=> 3'-Phosphoadenylyl sulfate. ATP + Adenylyl sulfate <=> ADP + 3'-Phosphoadenylyl sulfate (R00509, EC 2.7.1.25). Catalysed by adenylylsulfate kinase: cysC (NYE86_25000).
3) 3'-Phosphoadenylyl sulfate <=> Sulfite. Thioredoxin + 3'-Phosphoadenylyl sulfate <=> Thioredoxin disulfide + Sulfite + Adenosine 3',5'-bisphosphate (R02021, EC 1.8.4.8). Catalysed by phosphoadenosine phosphosulfate reductase: NYE86_24995.
4) Sulfite <=> Hydrogen sulfide. Hydrogen sulfide + 3 NADP+ + 3 H2O <=> Sulfite + 3 NADPH + 3 H+ (R00858, EC 1.8.1.2). Catalysed by sulfite reductase (NADPH) flavoprotein alpha-component: NYE86_35135. Alternatively: Hydrogen sulfide + 6 Oxidized ferredoxin + 3 H2O <=> Sulfite + 6 Reduced ferredoxin + 6 H+ (R00859, EC 1.8.7.1). Catalysed by sulfite reductase (ferredoxin): NYE86_24985.

[Reaction sequence 28]
1) L-Glutamate <=> 4-Aminobutanoate. L-Glutamate <=> 4-Aminobutanoate + CO2 (R00261, EC 4.1.1.15). Catalysed by glutamate decarboxylase: NYE86_03385.
2) 4-Aminobutanoate <=> Succinate semialdehyde. 4-Aminobutanoate + 2-Oxoglutarate <=> Succinate semialdehyde + L-Glutamate (R01648, EC 2.6.1.19). Catalysed by 4-aminobutyrate aminotransferase: NYE86_24260; 4-aminobutyrate aminotransferase / (S)-3-amino-2-methylpropionate transaminase / 5-aminovalerate transaminase: gabT (NYE86_26505).
3) Succinate semialdehyde <=> Succinate. Succinate semialdehyde + NAD+ + H2O <=> Succinate + NADH + H+ (R00713, EC 1.2.1.16). Catalysed by succinate-semialdehyde dehydrogenase / glutarate-semialdehyde dehydrogenase: NYE86_12970, NYE86_31050. Alternatively: Succinate semialdehyde + NADP+ + H2O <=> Succinate + NADPH + H+ (R00714, EC 1.2.1.16, 1.2.1.79). Catalysed by succinate-semialdehyde dehydrogenase / glutarate-semialdehyde dehydrogenase: NYE86_12970, NYE86_31050.

[Reaction sequence 29]
1) IMP <=> N6-(1,2-Dicarboxyethyl)-AMP. GTP + IMP + L-Aspartate <=> GDP + Orthophosphate + N6-(1,2-Dicarboxyethyl)-AMP (R01135, EC 6.3.4.4). Catalysed by adenylosuccinate synthase: NYE86_01770, NYE86_14500.
2) N6-(1,2-Dicarboxyethyl)-AMP <=> AMP. N6-(1,2-Dicarboxyethyl)-AMP <=> Fumarate + AMP (R01083, EC 4.3.2.2). Catalysed by adenylosuccinate lyase: purB.
3) AMP <=> ADP. ATP + AMP <=> 2 ADP (R00127, EC 2.7.4.3). Catalysed by adenylate kinase: NYE86_31310, NYE86_32995.
4) ADP <=> ATP. ATP + NDP <=> ADP + Nucleoside triphosphate (R00331, EC 2.7.4.6). Catalysed by nucleoside-diphosphate kinase: ndk.

[Reaction sequence 30]
1) alpha-D-Glucose <=> alpha-D-Glucose 6-phosphate. Reaction R01786 (NYE86_03540, NYE86_09240, NYE86_24370), as in step 1 of reaction sequence 6. Alternatively: Reaction R02189 (NYE86_29865), as in step 1 of reaction sequence 6.
2) alpha-D-Glucose 6-phosphate <=> D-Glucose 1-phosphate. D-Glucose 1-phosphate <=> alpha-D-Glucose 6-phosphate (R00959, EC 5.4.2.2). Catalysed by phosphoglucomutase: pgm (NYE86_13020).
3) D-Glucose 1-phosphate <=> UDP-glucose. UTP + D-Glucose 1-phosphate <=> Diphosphate + UDP-glucose (R00289, EC 2.7.7.9). Catalysed by UTP--glucose-1-phosphate uridylyltransferase: galU (NYE86_04390).

[Reaction sequence 31]
1) Glycine + Lipoylprotein <=> [Protein]-S8-aminomethyldihydrolipoyllysine + CO2 (R03425, EC 1.4.4.2). Catalysed by glycine cleavage system P protein (glycine dehydrogenase): gcvP (NYE86_14620).
2) [Protein]-S8-aminomethyldihydrolipoyllysine + Tetrahydrofolate <=> Dihydrolipoylprotein + 5,10-Methylenetetrahydrofolate + Ammonia (R04125, EC 2.1.2.10). Catalysed by glycine cleavage system T protein (aminomethyltransferase): gcvT (NYE86_27375).
3) Dihydrolipoylprotein <=> Lipoylprotein. Dihydrolipoylprotein + NAD+ <=> Lipoylprotein + NADH + H+ (R03815, EC 1.8.1.4). Catalysed by dihydrolipoyl dehydrogenase: lpdA.
4) From the substrate of step 2: Glycine + Tetrahydrofolate <=> Ammonia + 5,10-Methylenetetrahydrofolate. Glycine + Tetrahydrofolate + NAD+ <=> 5,10-Methylenetetrahydrofolate + Ammonia + CO2 + NADH + H+ (R01221, EC 1.4.1.27). Catalysed by glycine cleavage system P protein (glycine dehydrogenase): gcvP; dihydrolipoyl dehydrogenase: lpdA; glycine cleavage system T protein (aminomethyltransferase): gcvT; glycine cleavage system H protein: gcvH (NYE86_27380).

[Reaction sequence 32]
1) D-Galactose <=> alpha-D-Galactose (R10619, EC 5.1.3.3). Catalysed by aldose 1-epimerase: NYE86_12865, NYE86_22660, NYE86_33950.
2) alpha-D-Galactose <=> alpha-D-Galactose 1-phosphate. ATP + alpha-D-Galactose <=> ADP + alpha-D-Galactose 1-phosphate (R01092, EC 2.7.1.6). Catalysed by galactokinase: galK (NYE86_04630).
3) alpha-D-Galactose 1-phosphate + UDP-glucose <=> UDP-alpha-D-galactose + D-Glucose 1-phosphate. UDP-glucose + alpha-D-Galactose 1-phosphate <=> D-Glucose 1-phosphate + UDP-alpha-D-galactose (R00955, EC 2.7.7.12). Catalysed by UDPglucose--hexose-1-phosphate uridylyltransferase: galT (NYE86_04620).
4) UDP-alpha-D-galactose <=> UDP-glucose. UDP-glucose <=> UDP-alpha-D-galactose (R00291, EC 5.1.3.2). Catalysed by UDP-glucose 4-epimerase: galE (NYE86_04625), galE (NYE86_06830), NYE86_32420.

Name of this pathway: Metabolic pathways - Actinacidiphila bryophytorum
KEGG pathway abry01100
